Pathway: Butanoate metabolism - Saccharolobus islandicus LAL14/1
KEGG pathway sic00650
Organism: Saccharolobus islandicus LAL14/1 (Prokaryotes > Archaea > Thermoproteota > Saccharolobus)
Projected from a reference pathway through KEGG orthologs, so not all of it need apply to this organism.
Class: Metabolism > Carbohydrate metabolism

Reactions:
* Acetyl-CoA <=> Acetoacetyl-CoA. 2 Acetyl-CoA <=> CoA + Acetoacetyl-CoA (R00238, EC 2.3.1.9). Catalysed by acetyl-CoA C-acetyltransferase: SiL_0166, SiL_0749, SiL_0750, SiL_1463, SiL_2285, SiL_2456, SiL_2528.
* Acetoacetyl-CoA + Acetyl-CoA => (S)-3-Hydroxy-3-methylglutaryl-CoA. (S)-3-Hydroxy-3-methylglutaryl-CoA + CoA <=> Acetyl-CoA + H2O + Acetoacetyl-CoA (R01978, EC 2.3.3.10). Catalysed by hydroxymethylglutaryl-CoA synthase: SiL_1464.
* 4-Aminobutanoate <=> Succinate semialdehyde. 4-Aminobutanoate + 2-Oxoglutarate <=> Succinate semialdehyde + L-Glutamate (R01648, EC 2.6.1.19). Catalysed by 4-aminobutyrate aminotransferase: SiL_2002.
* Succinate <=> Fumarate. Quinone + Succinate <=> Hydroquinone + Fumarate (R02164, EC 1.3.5.1). Catalysed by succinate dehydrogenase flavoprotein subunit: SiL_0146; succinate dehydrogenase iron-sulfur subunit: SiL_0147; succinate dehydrogenase cytochrome b subunit: SiL_0148; succinate dehydrogenase subunit D: SiL_0149.
* Pyruvate => (S)-2-Acetolactate. (S)-2-Acetolactate + CO2 <=> 2 Pyruvate (R00226, EC 2.2.1.6). Catalysed by acetolactate synthase I/II/III large subunit: SiL_0417, SiL_1431, SiL_2003.
* (R)-Acetoin <=> (R,R)-Butane-2,3-diol. (R,R)-Butane-2,3-diol + NAD+ <=> (R)-Acetoin + NADH + H+ (R02946, EC 1.1.1.4). Catalysed by (R,R)-butanediol dehydrogenase / meso-butanediol dehydrogenase / diacetyl reductase: SiL_2435.
* Diacetyl => (R)-Acetoin. (R)-Acetoin + NAD+ <=> Diacetyl + NADH + H+ (R02855, EC 1.1.1.303). Catalysed by (R,R)-butanediol dehydrogenase / meso-butanediol dehydrogenase / diacetyl reductase: SiL_2435.
* Pyruvate => Acetyl-CoA. 2 Reduced ferredoxin + Acetyl-CoA + CO2 + 2 H+ <=> 2 Oxidized ferredoxin + Pyruvate + CoA (R01196, EC 1.2.7.1, 1.2.7.11). Catalysed by pyruvate ferredoxin oxidoreductase alpha subunit: SiL_0324, SiL_2402; pyruvate ferredoxin oxidoreductase beta subunit: SiL_0323, SiL_0351, SiL_2403; pyruvate ferredoxin oxidoreductase delta subunit: SiL_0325, SiL_0353, SiL_2401; pyruvate ferredoxin oxidoreductase gamma subunit: SiL_0354, SiL_2400; 2-oxoglutarate/2-oxoacid ferredoxin oxidoreductase subunit alpha: SiL_2331; 2-oxoglutarate/2-oxoacid ferredoxin oxidoreductase subunit beta: SiL_2330.
* Crotonoyl-CoA <=> (S)-3-Hydroxybutanoyl-CoA. (S)-3-Hydroxybutanoyl-CoA <=> Crotonoyl-CoA + H2O (R03026, EC 4.2.1.17). Catalysed by enoyl-CoA hydratase: SiL_2529.
* (R)-3-Hydroxybutanoyl-CoA <=> Crotonoyl-CoA. (R)-3-Hydroxybutanoyl-CoA <=> Crotonoyl-CoA + H2O (R03027, EC 4.2.1.55). Catalysed by 3-hydroxybutyryl-CoA dehydratase: SiL_0954.
* Vinylacetyl-CoA <=> Crotonoyl-CoA (R03031, EC 5.3.3.3). Catalysed by 4-hydroxybutyryl-CoA dehydratase / vinylacetyl-CoA-Delta-isomerase: SiL_0284, SiL_2419.
* 2-Hydroxyglutarate <=> 2-Hydroxyglutaryl-CoA. Acetyl-CoA + 2-Hydroxyglutarate <=> Acetate + 2-Hydroxyglutaryl-CoA (R04000, EC 2.8.3.12). Catalysed by glutaconate CoA-transferase, subunit A: SiL_1024; glutaconate CoA-transferase, subunit B: SiL_1023.
* 4-Hydroxybutyryl-CoA <=> Crotonoyl-CoA. 4-Hydroxybutyryl-CoA <=> Crotonoyl-CoA + H2O (R10782, EC 4.2.1.120). Catalysed by 4-hydroxybutyryl-CoA dehydratase / vinylacetyl-CoA-Delta-isomerase: SiL_0284, SiL_2419.
* meso-2,3-Butanediol <=> (S)-Acetoin. meso-2,3-Butanediol + NAD+ <=> (S)-Acetoin + NADH + H+ (R10504, EC 1.1.1.-). Catalysed by (R,R)-butanediol dehydrogenase / meso-butanediol dehydrogenase / diacetyl reductase: SiL_2435.
